A KEGG organism pathway
Organism: Polynucleobacter sp. TUM22923 (Prokaryotes > Bacteria > Betaproteobacteria > Polynucleobacter)
The steps and any description are KEGG's general ones. This genome's genes are matched to them by orthology.
Only part of this genome's gene assignments is listed here.

Genes
  ligA (TUM22923_11260): DNA ligase (NAD+) [K01972; EC 6.5.1.2]
  dnaB (TUM22923_12110): replicative DNA helicase [K02314; EC 5.6.2.3]
  dnaG (TUM22923_14430): DNA primase [K02316; EC 2.7.7.101]
  polA (TUM22923_14540): DNA polymerase I [K02335; EC 2.7.7.7]
  dnaE (TUM22923_03930): DNA polymerase III subunit alpha [K02337; EC 2.7.7.7]
  dnaN (TUM22923_00020): DNA polymerase III subunit beta [K02338; EC 2.7.7.7]
  holA (TUM22923_02300): DNA polymerase III subunit delta [K02340; EC 2.7.7.7]
  holB (TUM22923_08410): DNA polymerase III subunit delta' [K02341; EC 2.7.7.7]
  ssb (TUM22923_16430): single-strand DNA-binding protein [K03111]
  rnhA (TUM22923_06630): ribonuclease HI [K03469; EC 3.1.26.4]
  rnhB (TUM22923_11090): ribonuclease HII [K03470; EC 3.1.26.4]

Name of this pathway: DNA replication - Polynucleobacter sp. TUM22923
KEGG pathway polt03030
Class: Genetic Information Processing > Replication and repair

A complex network of interacting proteins and enzymes is required for DNA replication. Generally, DNA replication follows a multistep enzymatic pathway. At the DNA replication fork, a DNA helicase (DnaB or MCM complex) precedes the DNA synthetic machinery and unwinds the duplex parental DNA in cooperation with the SSB or RPA. On the leading strand, replication occurs continuously in a 5 to 3 direction, whereas on the lagging strand, DNA replication occurs discontinuously by synthesis and joining of short Okazaki fragments. In prokaryotes, the leading strand replication apparatus consists of a DNA polymerase (pol III core), a sliding clamp (beta), and a clamp loader (gamma delta complex). The DNA primase (DnaG) is needed to form RNA primers. Normally, during replication of the lagging-strand DNA template, an RNA primer is removed either by an RNase H or by the 5 to 3 exonuclease activity of DNA pol I, and the DNA ligase joins the Okazaki fragments. In eukaryotes, three DNA polymerases (alpha, delta, and epsilon) have been identified. DNA primase forms a permanent complex with DNA polymerase alpha. PCNA and RFC function as a clamp and a clamp loader. FEN 1 and RNase H1 remove the RNA from the Okazaki fragments and DNA ligase I joins the DNA.
